EMBL GEMs Alcaligenes faecalis ZD02: Transport
Organism: Alcaligenes faecalis ZD02
74 reactions and 80 genes.
The model file names no subsystems; reactions are grouped by the subsystem or pathway that their identifiers have in BiGG, VMH, KEGG or MetaCyc, so a group may be only a fragment of its pathway.

reaction | equation | compartment | EC | gene rule | PMID
2 Phosphoglycolate transport inout via proton symport | H+ [extracellular space] + 2-Phosphoglycolate [extracellular space] <=> 2-Phosphoglycolate [cytosol] + H+ [cytosol] | several | - | - | -
Acetoin transport via ABC system | ATP [cytosol] + H2O [cytosol] + R Acetoin [extracellular space] => ADP [cytosol] + H+ [cytosol] + Phosphate [cytosol] + R Acetoin [cytosol] | several | - | - | -
L-alanine transport via ABC system | ATP [cytosol] + H2O [cytosol] + L-Alanine [extracellular space] => ADP [cytosol] + L-Alanine [cytosol] + H+ [cytosol] + Phosphate [cytosol] | several | - | livH and UZ73_RS18650 and livG and WP_042488033.1 and UZ73_RS18700 | -
L-arabinose transport via proton symport | L-Arabinose [extracellular space] + H+ [extracellular space] <=> L-Arabinose [cytosol] + H+ [cytosol] | several | - | WP_045929381.1 or UZ73_RS18520 | -
Beta Alanine transport in via proton symport | Beta-Alanine [extracellular space] + H+ [extracellular space] => Beta-Alanine [cytosol] + H+ [cytosol] | several | - | UZ73_RS08290 | -
Butanesulfonate transport via ABC system | ATP [cytosol] + H2O [cytosol] + Butanesulfonate [extracellular space] => ADP [cytosol] + H+ [cytosol] + Phosphate [cytosol] + Butanesulfonate [cytosol] | several | - | UZ73_RS06260 and UZ73_RS14615 and WP_080723699.1 | -
Cadminum transport out via antiport | Cadmium [cytosol] + H+ [extracellular space] + Potassium [extracellular space] => H+ [cytosol] + Potassium [cytosol] + Cadmium [extracellular space] | several | - | - | -
Cobalt (Co+2) transport via diffusion (extracellular to cytoplasm) | Co2+ [cytosol] <=> Co2+ [extracellular space] | several | - | UZ73_RS05610 | -
Chromate transport out via proton antiport | H+ [extracellular space] + Chromate [cytosol] => H+ [cytosol] + Chromate [extracellular space] | several | - | chrA | -
Copper export via ATPase | ATP [cytosol] + Cu2+ [cytosol] + H2O [cytosol] => ADP [cytosol] + H+ [cytosol] + Phosphate [cytosol] + Cu2+ [extracellular space] | several | 3.6.3.4 | UZ73_RS18800 or UZ73_RS17370 | -
Diacetyl transport out via proton antiport | H+ [extracellular space] + Diacetyl [cytosol] => H+ [cytosol] + Diacetyl [extracellular space] | several | - | - | -
D-alanine transport via proton symport | D-Alanine [extracellular space] + H+ [extracellular space] <=> D-Alanine [cytosol] + H+ [cytosol] | several | - | UZ73_RS15900 | -
D-serine transport via proton symport | H+ [extracellular space] + D-Serine [extracellular space] <=> H+ [cytosol] + D-Serine [cytosol] | several | - | UZ73_RS15900 | -
Ethanesulfonate transport via ABC system | ATP [cytosol] + H2O [cytosol] + Ethanesulfonate [extracellular space] => ADP [cytosol] + H+ [cytosol] + Phosphate [cytosol] + Ethanesulfonate [cytosol] | several | - | UZ73_RS06260 and UZ73_RS14615 and WP_080723699.1 | -
Iron (II) transport via ABC system | ATP [cytosol] + H2O [cytosol] + Fe2+ [extracellular space] => ADP [cytosol] + Fe2+ [cytosol] + H+ [cytosol] + Phosphate [cytosol] | several | - | UZ73_RS08345 and UZ73_RS08340 | -
Iron (III) transport via ABC system | ATP [cytosol] + H2O [cytosol] + Fe3+ [extracellular space] => ADP [cytosol] + Fe3+ [cytosol] + H+ [cytosol] + Phosphate [cytosol] | several | 3.6.3.30 | (UZ73_RS08345 and UZ73_RS08340) or (UZ73_RS14540 and UZ73_RS14545 and UZ73_RS14535) | -
D-fructose transport via PEP:Pyr PTS | Phosphoenolpyruvate [cytosol] + D-Fructose [extracellular space] => D-Fructose 1-phosphate [cytosol] + Pyruvate [cytosol] | several | - | UZ73_RS13130 | -
D-gluconate transport via proton symport, reversible | D-Gluconate [extracellular space] + H+ [extracellular space] <=> D-Gluconate [cytosol] + H+ [cytosol] | several | - | - | -
L-glutamine transport via ABC system | ATP [cytosol] + H2O [cytosol] + L-Glutamine [extracellular space] => ADP [cytosol] + L-Glutamine [cytosol] + H+ [cytosol] + Phosphate [cytosol] | several | 3.6.3.21 | WP_042483489.1 and glnQ and WP_080723730.1 | -
L-glutamate transport via ABC system | ATP [cytosol] + H2O [cytosol] + L-Glutamate [extracellular space] => ADP [cytosol] + L-Glutamate [cytosol] + H+ [cytosol] + Phosphate [cytosol] | several | 3.6.3.21 | UZ73_RS01615 and UZ73_RS08930 | -
L glutamate transport via proton symport  reversible | L-Glutamate [extracellular space] + H+ [extracellular space] <=> L-Glutamate [cytosol] + H+ [cytosol] | several | - | gltS | -
Na+/glutamate symport | L-Glutamate [extracellular space] + Sodium [extracellular space] => L-Glutamate [cytosol] + Sodium [cytosol] | several | - | gltS | -
Glycine transport via ABC system | ATP [cytosol] + H2O [cytosol] + Glycine [periplasm] => ADP [cytosol] + Glycine [cytosol] + H+ [cytosol] + Phosphate [cytosol] | several | - | UZ73_RS13580 and UZ73_RS13585 and UZ73_RS13590 and UZ73_RS13595 | -
Glycine betaine transport via proton symport, reversible | Glycine betaine [extracellular space] + H+ [extracellular space] <=> Glycine betaine [cytosol] + H+ [cytosol] | several | - | - | -
Sn-Glycerol 3-phosphate transport via ABC system | ATP [cytosol] + H2O [cytosol] + Glycerol 3-phosphate [extracellular space] => ADP [cytosol] + Glycerol 3-phosphate [cytosol] + H+ [cytosol] + Phosphate [cytosol] | several | 3.6.3.20 | (UZ73_RS08235 and UZ73_RS08240 and UZ73_RS08230) or (UZ73_RS18655 and ugpE and ugpA and ugpB) | -
Hexadecanoate transport via proton symport | H+ [extracellular space] + Hexadecanoate (n-C16:0) [extracellular space] => H+ [cytosol] + Hexadecanoate (n-C16:0) [cytosol] | several | - | UZ73_RS11100 | -
Hexadecanoate transport via proton symport | H+ [periplasm] + Hexadecanoate (n-C16:0) [periplasm] => H+ [cytosol] + Hexadecanoate (n-C16:0) [cytosol] | several | - | UZ73_RS11100 or WP_080655464.1 | -
Hexanesulfonate transport via ABC system | ATP [cytosol] + H2O [cytosol] + Hexanesulfonate [extracellular space] => ADP [cytosol] + H+ [cytosol] + Phosphate [cytosol] + Hexanesulfonate [cytosol] | several | - | UZ73_RS06260 and UZ73_RS14615 and WP_080723699.1 | -
L-histidine transport via ABC system | ATP [cytosol] + H2O [cytosol] + L-Histidine [extracellular space] => ADP [cytosol] + H+ [cytosol] + L-Histidine [cytosol] + Phosphate [cytosol] | several | 3.6.3.21 | UZ73_RS10275 and hisM and UZ73_RS05185 and UZ73_RS05180 | -
L histidine reversible transport via proton symport | H+ [extracellular space] + L-Histidine [extracellular space] <=> H+ [cytosol] + L-Histidine [cytosol] | several | - | UZ73_RS08290 | -
Ydroxyphenylacetate transport in via proton symporter | H+ [extracellular space] + 4-Hydroxyphenylacetate [extracellular space] <=> H+ [cytosol] + 4-Hydroxyphenylacetate [cytosol] | several | - | UZ73_RS17635 | -
L-isoleucine transport via ABC system | ATP [cytosol] + H2O [cytosol] + L-Isoleucine [extracellular space] => ADP [cytosol] + H+ [cytosol] + L-Isoleucine [cytosol] + Phosphate [cytosol] | several | - | livH and UZ73_RS18650 and livG and WP_042488033.1 and UZ73_RS18700 | -
Inositol transport in via proton symport | H+ [extracellular space] + Myo-Inositol [extracellular space] <=> H+ [cytosol] + Myo-Inositol [cytosol] | several | - | - | -
Isethionate transport via ABC system | ATP [cytosol] + H2O [cytosol] + Isethionate [extracellular space] => ADP [cytosol] + H+ [cytosol] + Phosphate [cytosol] + Isethionate [cytosol] | several | - | UZ73_RS06260 and UZ73_RS14615 and WP_080723699.1 | -
Cysteate transport via ABC system | ATP [cytosol] + H2O [cytosol] + L-Cysteate [extracellular space] => ADP [cytosol] + H+ [cytosol] + Phosphate [cytosol] + L-Cysteate [cytosol] | several | - | UZ73_RS06260 and UZ73_RS14615 and WP_080723699.1 | -
L-leucine transport via ABC system | ATP [cytosol] + H2O [cytosol] + L-Leucine [extracellular space] => ADP [cytosol] + H+ [cytosol] + L-Leucine [cytosol] + Phosphate [cytosol] | several | - | livH and UZ73_RS18650 and livG and WP_042488033.1 and UZ73_RS18700 | -
L lysine transport out via proton antiport reversible | L-Lysine [cytosol] + H+ [extracellular space] => H+ [cytosol] + L-Lysine [extracellular space] | several | - | leuE | -
MALTHPabc | ATP [cytosol] + H2O [cytosol] + Maltoheptaose [extracellular space] => ADP [cytosol] + H+ [cytosol] + Maltoheptaose [cytosol] + Phosphate [cytosol] | several | - | - | -
Malate transport via diffusion (periplasm to cytosol) | H+ [periplasm] + L-Malate [periplasm] <=> H+ [cytosol] + L-Malate [cytosol] | several | - | - | -
MAN6P transport inout via proton symport | H+ [extracellular space] + D-Mannose 6-phosphate [extracellular space] <=> H+ [cytosol] + D-Mannose 6-phosphate [cytosol] | several | - | - | -
D-mannose transport via PEP:Pyr PTS | Phosphoenolpyruvate [cytosol] + D-Mannose [extracellular space] => D-Mannose 6-phosphate [cytosol] + Pyruvate [cytosol] | several | - | UZ73_RS13130 | -
L-methionine transport via ABC system | ATP [cytosol] + H2O [cytosol] + L-Methionine [extracellular space] => ADP [cytosol] + H+ [cytosol] + L-Methionine [cytosol] + Phosphate [cytosol] | several | - | (UZ73_RS06595 and UZ73_RS10175 and UZ73_RS10180) or (UZ73_RS06595 and UZ73_RS06600 and UZ73_RS06605) | -
L methionine S oxide transport via ABC system | ATP [cytosol] + H2O [cytosol] + L Methionine S oxide [extracellular space] => ADP [cytosol] + H+ [cytosol] + Phosphate [cytosol] + L Methionine S oxide [cytosol] | several | - | UZ73_RS06595 and UZ73_RS06600 and UZ73_RS06605 | -
Magnesium transport in/out via permease (no H+) | Magnesium [extracellular space] => Magnesium [cytosol] | several | - | mgtE or UZ73_RS05610 or mgtE | -
Molybdate transport via ABC system | ATP [cytosol] + H2O [cytosol] + Molybdate [extracellular space] => ADP [cytosol] + H+ [cytosol] + Molybdate [cytosol] + Phosphate [cytosol] | several | 3.6.3.29 | (modA and UZ73_RS06300 and modB and UZ73_RS06305) or (UZ73_RS06300 and modB and UZ73_RS06305 and modA) | -
Methanesulfonate transport via ABC system | ATP [cytosol] + H2O [cytosol] + Methanesulfonate [extracellular space] => ADP [cytosol] + H+ [cytosol] + Methanesulfonate [cytosol] + Phosphate [cytosol] | several | - | UZ73_RS06260 and UZ73_RS14615 and WP_080723699.1 | -
Sodium proton antiporter (H:NA is 2) | Sodium [cytosol] + 2 H+ [extracellular space] => 2 H+ [cytosol] + Sodium [extracellular space] | several | - | nhaA | -
Nickel transport via ABC system | ATP [cytosol] + H2O [cytosol] + Nickel [extracellular space] => ADP [cytosol] + H+ [cytosol] + Nickel [cytosol] + Phosphate [cytosol] | several | 3.6.3.24 | - | -
Nitrite transport in via proton symport, reversible | H+ [extracellular space] + Nitrite [extracellular space] <=> H+ [cytosol] + Nitrite [cytosol] | several | - | - | -
Nitrate transport in via proton symport | Nitrate [cytosol] + H+ [extracellular space] => H+ [cytosol] + Nitrate [extracellular space] | several | - | - | -
O-antigen unit (O5) translocase | H+ [periplasm] + Undecaprenyl diphosphate galactose-rhamnose-mannose-abequose-acetyl [cytosol] => H+ [cytosol] + Undecaprenyl diphosphate galactose-rhamnose-mannose-abequose-acetyl [periplasm] | several | - | - | -
O-antigen unit (O5) translocase | Undecaprenyl diphosphate galactose-rhamnose-mannose-abequose-acetyl [periplasm] => Undecaprenyl diphosphate galactose-rhamnose-mannose-abequose-acetyl [extracellular space] | several | - | - | -
Octadecanoate transport via proton symport | H+ [extracellular space] + Octadecanoate (n-C18:0) [extracellular space] => H+ [cytosol] + Octadecanoate (n-C18:0) [cytosol] | several | - | UZ73_RS11100 | -
Octadecanoate transport via proton symport | H+ [periplasm] + Octadecanoate (n-C18:0) [periplasm] => H+ [cytosol] + Octadecanoate (n-C18:0) [cytosol] | several | - | UZ73_RS12165 | -
Octadecenoate transport via proton symport | H+ [periplasm] + Octadecenoate (n-C18:1) [periplasm] => H+ [cytosol] + Octadecenoate (n-C18:1) [cytosol] | several | - | UZ73_RS12165 | -
L phenylalanine reversible transport via proton symport | H+ [extracellular space] + L-Phenylalanine [extracellular space] <=> H+ [cytosol] + L-Phenylalanine [cytosol] | several | - | UZ73_RS08290 | -
Phosphate transport via ABC system | ATP [cytosol] + H2O [cytosol] + Phosphate [extracellular space] => ADP [cytosol] + H+ [cytosol] + 2 Phosphate [cytosol] | several | 3.6.3.27 | pstB and pstA and WP_042483798.1 and pstS | -
Phosphate transport in/out via three Na+ symporter | 3 Sodium [extracellular space] + Phosphate [extracellular space] => 3 Sodium [cytosol] + Phosphate [cytosol] | several | - | WP_052695888.1 | -
Putrescine transport via ABC system | ATP [cytosol] + H2O [cytosol] + Putrescine [extracellular space] => ADP [cytosol] + H+ [cytosol] + Phosphate [cytosol] + Putrescine [cytosol] | several | 3.6.3.31 | UZ73_RS04995 and UZ73_RS04990 and UZ73_RS04985 and UZ73_RS04980 | -
Agmatine/putrescine antiporter (periplasm) | Putrescine [cytosol] + Agmatine [periplasm] <=> Agmatine [cytosol] + Putrescine [periplasm] | several | - | UZ73_RS08290 or UZ73_RS06415 | -
L serine reversible transport via proton symport | H+ [extracellular space] + L-Serine [extracellular space] <=> H+ [cytosol] + L-Serine [cytosol] | several | - | UZ73_RS15900 | -
Sulfate transport in via proton symport | H+ [extracellular space] + Sulfate [extracellular space] => H+ [cytosol] + Sulfate [cytosol] | several | - | UZ73_RS04955 or UZ73_RS15365 | -
Sulfur diffusion | Sulfur [extracellular space] <=> Sulfur [cytosol] | several | - | none (spontaneous) | -
Sulfoacetate transport via ABC system | ATP [cytosol] + H2O [cytosol] + Sulfoacetate [extracellular space] => ADP [cytosol] + H+ [cytosol] + Phosphate [cytosol] + Sulfoacetate [cytosol] | several | - | UZ73_RS06260 and UZ73_RS14615 and WP_080723699.1 | -
Sulfate transport via ABC system | ATP [cytosol] + H2O [cytosol] + Sulfate [extracellular space] => ADP [cytosol] + H+ [cytosol] + Phosphate [cytosol] + Sulfate [cytosol] | several | 3.6.3.25 | (modA and UZ73_RS06300 and modB and UZ73_RS06305) or (UZ73_RS06300 and modB and UZ73_RS06305 and modA) or (cysT and cysW and cysP and UZ73_RS10475) | -
Taurine transport via ABC system | ATP [cytosol] + H2O [cytosol] + Taurine [extracellular space] => ADP [cytosol] + H+ [cytosol] + Phosphate [cytosol] + Taurine [cytosol] | several | 3.6.3.36 | UZ73_RS06260 and UZ73_RS14615 and WP_080723699.1 | -
L tryptophan reversible transport via proton symport | H+ [extracellular space] + L-Tryptophan [extracellular space] <=> H+ [cytosol] + L-Tryptophan [cytosol] | several | - | UZ73_RS08290 | -
Thiosulfate transport via ABC system | ATP [cytosol] + H2O [cytosol] + Thiosulfate [extracellular space] => ADP [cytosol] + H+ [cytosol] + Phosphate [cytosol] + Thiosulfate [cytosol] | several | 3.6.3.25 | (modA and UZ73_RS06300 and modB and UZ73_RS06305) or (UZ73_RS01495 and cysT and cysW and UZ73_RS10475) or (UZ73_RS06300 and modB and UZ73_RS06305 and modA) or (cysT and cysW and cysP and UZ73_RS10475) | -
Tetradecanoate transport via proton symport | H+ [extracellular space] + Tetradecanoate (n-C14:0) [extracellular space] => H+ [cytosol] + Tetradecanoate (n-C14:0) [cytosol] | several | - | UZ73_RS11100 | -
L tyrosine reversible transport via proton symport | H+ [extracellular space] + L-Tyrosine [extracellular space] <=> H+ [cytosol] + L-Tyrosine [cytosol] | several | - | UZ73_RS08290 | -
Uracil transport in via proton symport | H+ [extracellular space] + Uracil [extracellular space] => H+ [cytosol] + Uracil [cytosol] | several | - | UZ73_RS06200 or UZ73_RS06445 | -
Urate permease | H+ [extracellular space] + Urate [extracellular space] <=> H+ [cytosol] + Urate [cytosol] | several | - | UZ73_RS07810 or UZ73_RS17920 | -
L-valine transport via ABC system | ATP [cytosol] + H2O [cytosol] + L-Valine [extracellular space] => ADP [cytosol] + H+ [cytosol] + Phosphate [cytosol] + L-Valine [cytosol] | several | - | livH and UZ73_RS18650 and livG and WP_042488033.1 and UZ73_RS18700 | -
Xanthine transport in via proton symport | H+ [extracellular space] + Xanthine [extracellular space] => H+ [cytosol] + Xanthine [cytosol] | several | - | UZ73_RS07810 | -

Genes: UZ73_RS08290, UZ73_RS06415, livH, UZ73_RS18650, livG, WP_042488033.1, UZ73_RS18700, WP_045929381.1, UZ73_RS18520, UZ73_RS06260, UZ73_RS14615, WP_080723699.1, UZ73_RS05610, chrA, UZ73_RS18800, UZ73_RS17370, UZ73_RS15900, UZ73_RS08345, UZ73_RS08340, UZ73_RS14540, UZ73_RS14545, UZ73_RS14535, UZ73_RS13130, WP_042483489.1, glnQ, WP_080723730.1, UZ73_RS01615, UZ73_RS08930, gltS, UZ73_RS13580, UZ73_RS13585, UZ73_RS13590, UZ73_RS13595, UZ73_RS08235, UZ73_RS08240, UZ73_RS08230, UZ73_RS18655, ugpE, ugpA, ugpB, UZ73_RS11100, WP_080655464.1, UZ73_RS10275, hisM, UZ73_RS05185, UZ73_RS05180, UZ73_RS17635, leuE, UZ73_RS06595, UZ73_RS10175, UZ73_RS10180, UZ73_RS06600, UZ73_RS06605, mgtE, modA, UZ73_RS06300, modB, UZ73_RS06305, nhaA, UZ73_RS12165, pstB, pstA, WP_042483798.1, pstS, WP_052695888.1, UZ73_RS04995, UZ73_RS04990, UZ73_RS04985, UZ73_RS04980, UZ73_RS04955, UZ73_RS15365, cysT, cysW, cysP, UZ73_RS10475, UZ73_RS01495, UZ73_RS06200, UZ73_RS06445, UZ73_RS07810, UZ73_RS17920